One subsystem of Achromobacter xylosoxidans GCA_001559195.2 (cristalzucsd/Achromobacter_xylosoxidans), a genome-scale metabolic model of Achromobacter xylosoxidans: 16 reactions and 16 genes.
The model file names no subsystems; reactions are grouped by the subsystem or pathway that their identifiers have in BiGG, VMH, KEGG or MetaCyc, so a group may be only a fragment of its pathway.

- H2O + Allantoin => H+ + Allantoate in the cytoplasm. Allantoinase (EC 3.5.2.5), encoded by G_AUZ18975__46__1 [AUZ18975.1]. Rhea 30822, 30821; MetaNetX MNXR95769.
- 2 H+ + H2O + Allantoate => Ammonium + S-ureidoglycine + CO2 in the cytoplasm. Allantoate amidinohydrolase, encoded by G_AUZ19925__46__1 [AUZ19925.1].
- H2O + S-ureidoglycine => Ammonium + (-)-Ureidoglycolate in the cytoplasm. Ureidoglycine aminohydrolase, no gene assigned.
- 2 H+ + H2O + (-)-Ureidoglycolate => Glyoxylate + 2 Ammonium + CO2 in the cytoplasm. Ureidoglycolate hydrolase (EC 3.5.3.19, 3.5.1.116), no gene assigned. Rhea 19811, 19810; KEGG R00469; MetaNetX MNXR105091.
- 2 O2 + 2 Nitric oxide + Nicotinamide adenine dinucleotide phosphate - reduced => H+ + Nicotinamide adenine dinucleotide phosphate + 2 Nitrate in the cytoplasm. Nitric oxide dioxygenase (EC 1.14.12.17), encoded by G_AMH06725__46__1 [AMH06725.1]. Rhea 19465, 19467; KEGG R05725; MetaNetX MNXR101997.
- H+ + Nicotinamide adenine dinucleotide - reduced + Nitrate <=> Nicotinamide adenine dinucleotide + H2O + Nitrite in the cytoplasm. Nitrate reductase (NADH) (EC 1.7.1.2), encoded by G_AUZ18862__46__1 [AUZ18862.1] and G_AUZ18862__46__1 [AUZ18862.1]. Rhea 17913.0; KEGG R00794; MetaNetX MNXR101964.
- 5 H+ + 3 Nicotinamide adenine dinucleotide phosphate - reduced + Nitrite <=> Ammonium + 3 Nicotinamide adenine dinucleotide phosphate + 2 H2O in the cytoplasm. Nitrate reductase (NADH) (EC 1.7.1.4), encoded by G_AMH04999__46__2 [AMH04999.2] and G_AUZ18861__46__1 [AUZ18861.1].
- 2 O2 + 2 Nitric oxide + Nicotinamide adenine dinucleotide - reduced => H+ + Nicotinamide adenine dinucleotide + 2 Nitrate in the cytoplasm. Nitric oxide dioxygenase (EC 1.14.12.17), encoded by G_AMH06725__46__1 [AMH06725.1]. Rhea 19472, 19469; KEGG R05724; MetaNetX MNXR101996.
- Phenethylamine + H2O + O2 => Ammonium + Phenylacetaldehyde + Hydrogen peroxide in the periplasm. Phenethylamine oxidase (EC 1.4.3.4, 1.4.3.22, 1.4.3.21, 1.4.3.6), no gene assigned. Rhea 25268, 25267; KEGG R02613; MetaNetX MNXR102461.
- Urea + ATP + Bicarbonate <=> H+ + ADP + Phosphate + Allophanate in the cytoplasm. Urea carboxylase (EC 6.3.4.6), encoded by G_AMH04926__46__1 [AMH04926.1].
- 3 H+ + H2O + Allophanate <=> 2 Ammonium + 2 CO2 in the cytoplasm. Allophanate hydrolase (EC 3.5.1.54), encoded by ((G_AUZ19360__46__1 [AUZ19360.1] or G_AMH05702__46__1 [AMH05702.1]) and G_AUZ19359__46__1 [AUZ19359.1]) or G_AUZ18804__46__1 [AUZ18804.1].
- H2O [periplasm] + Nitrite [periplasm] + Ubiquinone-8 [cytoplasm] <=> Ubiquinol-8 [cytoplasm] + Nitrate [periplasm]. Nitrate reductase (Ubiquinol-8), no gene assigned. Rhea 29126, 29125; MetaNetX MNXR101987.
- Phosphate + Oxalureate => Oxamate + Carbamoyl phosphate in the cytoplasm. Oxamate transcarbamoylase (EC 2.1.3.5), encoded by G_AUZ18641__46__1 [AUZ18641.1]. Rhea 22986, 22985; KEGG R02937; MetaNetX MNXR102236.
- Ammonium + ATP + CO2 <=> 2 H+ + ADP + Carbamoyl phosphate in the cytoplasm. Carbamate kinase (EC 2.7.2.2), encoded by G_AUZ20269__46__1 [AUZ20269.1]. Rhea 10154, 10152; KEGG R00150; MetaNetX MNXR96482.
- H+ + 2 Nitric oxide + Nicotinamide adenine dinucleotide - reduced => Nicotinamide adenine dinucleotide + Nitrous oxide + H2O in the cytoplasm. NADH:flavorubredoxin oxidoreductase (EC 1.7.1.14), encoded by G_AUZ20205__46__1 [AUZ20205.1] and G_AMH05888__46__1 [AMH05888.1]. Rhea 29610, 29609; KEGG R02492; MetaNetX MNXR101954.
- 3 H+ + Cyanate + Bicarbonate => Ammonium + 2 CO2 in the cytoplasm. Cyanate aminohydrolase (EC 4.2.1.104), encoded by G_AMH07314__46__1 [AMH07314.1]. Rhea 11123, 11122; KEGG R10079; MetaNetX MNXR138188.

Genes: G_AUZ18975__46__1, G_AMH06725__46__1, G_AMH04926__46__1, G_AUZ19360__46__1, G_AMH05702__46__1, G_AUZ19359__46__1, G_AUZ18804__46__1, G_AUZ19925__46__1, G_AUZ18641__46__1, G_AMH04999__46__2, G_AUZ18861__46__1, G_AUZ20269__46__1, G_AUZ20205__46__1, G_AMH05888__46__1, G_AMH07314__46__1, G_AUZ18862__46__1

Subsystem: Nitrogen metabolism